A KEGG organism pathway
Organism: Mycobacterium avium subsp. paratuberculosis MAP4 (Prokaryotes > Bacteria > Actinomycetota > Mycobacterium)
Derived from the reference map by orthology, which does not show that the pathway is active here.
Only part of this genome's gene assignments is listed here. (part 8 of 9)

Further reactions:
UDP-N-acetylmuramoyl-L-alanyl-D-glutamyl-6-carboxy-L-lysyl-D-alanyl-D-alanine <=> Undecaprenyl-diphospho-N-acetylmuramoyl-L-alanyl-D-glutamyl-meso-2,6-diaminopimeloyl-D-alanyl-D-alanine. UDP-N-acetylmuramoyl-L-alanyl-D-glutamyl-6-carboxy-L-lysyl-D-alanyl-D-alanine + di-trans,poly-cis-Undecaprenyl phosphate <=> UMP + Undecaprenyl-diphospho-N-acetylmuramoyl-L-alanyl-D-glutamyl-meso-2,6-diaminopimeloyl-D-alanyl-D-alanine (R05630, EC 2.7.8.13). Catalysed by phospho-N-acetylmuramoyl-pentapeptide-transferase: MAP4_1928.
Undecaprenyl-diphospho-N-acetylmuramoyl-L-alanyl-D-glutamyl-meso-2,6-diaminopimeloyl-D-alanyl-D-alanine <=> Undecaprenyl-diphospho-N-acetylmuramoyl-(N-acetylglucosamine)-L-alanyl-D-glutamyl-meso-2,6-diaminopimeloyl-D-alanyl-D-alanine. Undecaprenyl-diphospho-N-acetylmuramoyl-L-alanyl-D-glutamyl-meso-2,6-diaminopimeloyl-D-alanyl-D-alanine + UDP-N-acetyl-alpha-D-glucosamine <=> Undecaprenyl-diphospho-N-acetylmuramoyl-(N-acetylglucosamine)-L-alanyl-D-glutamyl-meso-2,6-diaminopimeloyl-D-alanyl-D-alanine + UDP (R05032, EC 2.4.1.227). Catalysed by UDP-N-acetylglucosamine--N-acetylmuramyl-(pentapeptide) pyrophosphoryl-undecaprenol N-acetylglucosamine transferase: MAP4_1931.
UDP-glucose <=> D-Glucose 1-phosphate. UDP-glucose + H2O <=> UMP + D-Glucose 1-phosphate (R00287, EC 3.6.1.9). Catalysed by nucleoside triphosphate diphosphatase: MAP4_2871.
Sucrose <=> D-Glucose + D-Fructose. Sucrose + H2O <=> D-Fructose + D-Glucose (R00801, EC 3.2.1.20). Catalysed by alpha-glucosidase: MAP4_1532.
alpha,alpha-Trehalose <=> D-Glucose. alpha,alpha-Trehalose + H2O <=> 2 D-Glucose (R00010, EC 3.2.1.28). Catalysed by alpha,alpha-trehalase: MAP4_1609, MAP4_2461.
UDP-glucose <=> alpha,alpha'-Trehalose 6-phosphate. UDP-glucose + alpha-D-Glucose 6-phosphate <=> UDP + alpha,alpha'-Trehalose 6-phosphate (R02737, EC 2.4.1.15). Catalysed by trehalose 6-phosphate synthase: MAP4_3294.
alpha,alpha'-Trehalose 6-phosphate <=> alpha,alpha-Trehalose. alpha,alpha'-Trehalose 6-phosphate + H2O <=> alpha,alpha-Trehalose + Orthophosphate (R02778, EC 3.1.3.12). Catalysed by trehalose 6-phosphate phosphatase: MAP4_0299.
Cellobiose <=> D-Glucose. Cellobiose + H2O <=> 2 D-Glucose (R00306, EC 3.2.1.21). Catalysed by beta-glucosidase: MAP4_0148.
Cellulose <=> Cellodextrin. Cellulose + H2O <=> Cellulose + Cellodextrin (R11307, EC 3.2.1.4). Catalysed by endoglucanase: MAP4_3591.
Cellodextrin <=> Cellobiose. Cellodextrin + (n-2) H2O <=> (n-2) D-Glucose + Cellobiose (R02887, EC 3.2.1.21). Catalysed by beta-glucosidase: MAP4_0148.
Cellodextrin <=> Cellobiose (R11308, EC 3.2.1.4). Catalysed by endoglucanase: MAP4_3591.
beta-D-Glucoside <=> D-Glucose. beta-D-Glucoside + H2O <=> D-Glucose + ROH (R03527, EC 3.2.1.21). Catalysed by beta-glucosidase: MAP4_0148.
D-Glucuronolactone <=> D-Glucarate. D-Glucuronolactone + NAD+ + 2 H2O <=> D-Glucarate + NADH + H+ (R02957, EC 1.2.1.3). Catalysed by aldehyde dehydrogenase (NAD+): MAP4_0110, MAP4_0208, MAP4_0263, MAP4_1236, MAP4_1485, MAP4_3105, MAP4_3263.
O-Succinyl-L-homoserine <=> 2-Oxobutanoate. O-Succinyl-L-homoserine + H2O <=> 2-Oxobutanoate + Succinate + Ammonia (R00999, EC 2.5.1.48). Catalysed by cystathionine gamma-synthase: MAP4_2831.
O-Succinyl-L-homoserine <=> L-Homocysteine. O-Succinyl-L-homoserine + Hydrogen sulfide <=> L-Homocysteine + Succinate (R01288, EC 2.5.1.48, 2.5.1.-). Catalysed by cystathionine gamma-synthase: MAP4_2831; O-succinylhomoserine sulfhydrylase: MAP4_3988.
Indole-3-acetaldehyde <=> Indole-3-acetate. Indole-3-acetaldehyde + NAD+ + H2O <=> Indole-3-acetate + NADH + H+ (R02678, EC 1.2.1.3). Catalysed by aldehyde dehydrogenase (NAD+): MAP4_0110, MAP4_0208, MAP4_0263, MAP4_1236, MAP4_1485, MAP4_3105, MAP4_3263.
(Indol-3-yl)acetamide <=> Indole-3-acetate. (Indol-3-yl)acetamide + H2O <=> Indole-3-acetate + Ammonia (R03096, EC 3.5.1.4). Catalysed by amidase: MAP4_0850, MAP4_1313, MAP4_1679, MAP4_3284.
3,4-Dihydroxyphenylacetaldehyde <=> 3,4-Dihydroxyphenylacetate. 3,4-Dihydroxyphenylacetaldehyde + NAD+ + H2O <=> 3,4-Dihydroxyphenylacetate + NADH + H+ (R03300, EC 1.2.1.39). Catalysed by phenylacetaldehyde dehydrogenase: MAP4_1740.
3-Hydroxyanthranilate <=> Cinnavalininate. 2 3-Hydroxyanthranilate + 4 Oxygen <=> Cinnavalininate + 2 Superoxide + 2 Hydrogen peroxide + 2 H+ (R02670, EC 1.11.1.21, 1.11.1.6). Catalysed by catalase: MAP4_0089, MAP4_0090, MAP4_0552, MAP4_1070, MAP4_2106; catalase-peroxidase: MAP4_2168.
Nicotinate D-ribonucleotide <=> Nicotinate. Nicotinate D-ribonucleotide + Diphosphate + ADP + Orthophosphate <=> Nicotinate + 5-Phospho-alpha-D-ribose 1-diphosphate + ATP + H2O + H+ (R01724, EC 6.3.4.21). Catalysed by nicotinate phosphoribosyltransferase: MAP4_1393.
Nicotinate <=> Nicotinamide. Nicotinamide + H2O <=> Nicotinate + Ammonia (R01268, EC 3.5.1.19). Catalysed by nicotinamidase/pyrazinamidase: MAP4_2056.
Nicotinate D-ribonucleotide <=> Deamino-NAD+. Deamino-NAD+ + H2O <=> AMP + Nicotinate D-ribonucleotide (R03004, EC 3.6.1.22, 3.6.1.9). Catalysed by NAD+ diphosphatase: MAP4_0486; nucleoside triphosphate diphosphatase: MAP4_2871.
Nicotinate D-ribonucleoside <=> Nicotinate. Nicotinate D-ribonucleoside + Orthophosphate <=> Nicotinate + alpha-D-Ribose 1-phosphate + H+ (R02295, EC 2.4.2.1). Catalysed by purine-nucleoside phosphorylase: MAP4_0350.
NAD+ <=> NADP+. ATP + NAD+ <=> ADP + NADP+ (R00104, EC 2.7.1.23). Catalysed by NAD+ kinase: MAP4_2443.
NAD+ <=> NADP+. NADPH + NAD+ <=> NADP+ + NADH (R00112, EC 1.6.1.1). Catalysed by NAD(P) transhydrogenase: MAP4_0983.
NAD+ <=> Nicotinamide. NAD+ + Histone N6-acetyl-L-lysine + H2O <=> Nicotinamide + Histone-L-lysine + O-Acetyl-ADP-ribose + H+ (R10633, EC 2.3.1.286). Catalysed by NAD-dependent protein deacetylase/lipoamidase: MAP4_1185.
NAD+ <=> Nicotinamide. NAD+ + Protein N6-acetyl-L-lysine + H2O <=> Nicotinamide + Protein lysine + O-Acetyl-ADP-ribose + H+ (R10634, EC 2.3.1.286). Catalysed by NAD-dependent protein deacetylase/lipoamidase: MAP4_1185.
NAD+ <=> NADP+. NADPH + NAD+ + H+ <=> NADP+ + NADH + H+ (R13176, EC 7.1.1.1). Catalysed by proton-translocating NAD(P)+ transhydrogenase subunit alpha: MAP4_0201, MAP4_0202; proton-translocating NAD(P)+ transhydrogenase subunit beta: MAP4_0200.
dGDP <=> dGTP. dGTP + Pyruvate <=> dGDP + Phosphoenolpyruvate (R01858, EC 2.7.1.40). Catalysed by pyruvate kinase: MAP4_2538.
dGDP <=> dGMP. ATP + dGMP <=> ADP + dGDP (R02090, EC 2.7.4.8). Catalysed by guanylate kinase: MAP4_2730.
dCDP <=> dCMP. ATP + dCMP <=> ADP + dCDP (R01665, EC 2.7.4.25). Catalysed by CMP/dCMP kinase: MAP4_2431.
Links Enzyme N6-(lipoyl)lysine + 4-Methyl-2-oxopentanoate and [Dihydrolipoyllysine-residue (2-methylpropanoyl)transferase] S-(3-methylbutanoyl)dihydrolipoyllysine. 4-Methyl-2-oxopentanoate + Enzyme N6-(lipoyl)lysine <=> [Dihydrolipoyllysine-residue (2-methylpropanoyl)transferase] S-(3-methylbutanoyl)dihydrolipoyllysine + CO2 (R01702, EC 1.2.4.4). Catalysed by 2-oxoisovalerate dehydrogenase E1 component subunit alpha: MAP4_1514; 2-oxoisovalerate dehydrogenase E1 component subunit beta: MAP4_1515.
L-Alanine <=> Pyruvate. L-Alanine + NAD+ + H2O <=> Pyruvate + Ammonia + NADH + H+ (R00396, EC 1.4.1.1). Catalysed by alanine dehydrogenase: MAP4_0919.
L-Alanine <=> D-Alanine (R00401, EC 5.1.1.1). Catalysed by alanine racemase: MAP4_4383.
Formate <=> CO2. Formate + NAD+ <=> H+ + CO2 + NADH (R00519, EC 1.17.1.9). Catalysed by formate dehydrogenase: MAP4_0092; formate dehydrogenase major subunit: MAP4_3502, MAP4_3503; formate dehydrogenase iron-sulfur subunit: MAP4_3501.
Formyl-CoA <=> Oxalyl-CoA. Oxalyl-CoA <=> Formyl-CoA + CO2 (R01908, EC 4.1.1.8). Catalysed by oxalyl-CoA decarboxylase: MAP4_0253.
L-Citrulline <=> L-Arginine. L-Arginine + H2O <=> L-Citrulline + Ammonia (R00552, EC 3.5.3.6). Catalysed by arginine deiminase: MAP4_2918.
4-Guanidinobutanamide <=> 4-Guanidinobutanoate. 4-Guanidinobutanamide + H2O <=> 4-Guanidinobutanoate + Ammonia (R03180, EC 3.5.1.4). Catalysed by amidase: MAP4_0850, MAP4_1313, MAP4_1679, MAP4_3284.
D-Arginine <=> 5-Guanidino-2-oxopentanoate. D-Arginine + H2O + Oxygen <=> 5-Guanidino-2-oxopentanoate + Ammonia + Hydrogen peroxide (R02923, EC 1.4.3.3). Catalysed by D-amino-acid oxidase: MAP4_2210.
Indole <=> L-Tryptophan. L-Serine + Indole <=> L-Tryptophan + H2O (R00674, EC 4.2.1.20). Catalysed by tryptophan synthase alpha chain: MAP4_2541; tryptophan synthase beta chain: MAP4_2542.
Pyridoxal phosphate <=> Pyridoxamine phosphate. Pyridoxamine phosphate + H2O + Oxygen <=> Pyridoxal phosphate + Ammonia + Hydrogen peroxide (R00277, EC 1.4.3.5). Catalysed by pyridoxamine 5'-phosphate oxidase: MAP4_3032.
D-Gluconic acid <=> 6-Phospho-D-gluconate. ATP + D-Gluconic acid <=> ADP + 6-Phospho-D-gluconate (R01737, EC 2.7.1.12). Catalysed by gluconokinase: MAP4_2052.
O-Phospho-L-serine <=> L-Cysteine. O-Phospho-L-serine + Hydrogen sulfide <=> L-Cysteine + Orthophosphate (R07274, EC 2.5.1.47). Catalysed by cysteine synthase: MAP4_1699, MAP4_3480.
Tryptamine <=> Indole-3-acetaldehyde. Tryptamine + H2O + Oxygen <=> Indole-3-acetaldehyde + Ammonia + Hydrogen peroxide (R02173, EC 1.4.3.4). Catalysed by monoamine oxidase: MAP4_0560.
Androstenedione <=> Androsta-1,4-diene-3,17-dione. Androstenedione + Acceptor <=> Androsta-1,4-diene-3,17-dione + Reduced acceptor (R09884, EC 1.3.99.4). Catalysed by 3-oxosteroid 1-dehydrogenase: MAP4_0384, MAP4_2359, MAP4_2412, MAP4_3168, MAP4_3337.
Androsta-1,4-diene-3,17-dione <=> 9alpha-Hydroxyandrosta-1,4-diene-3,17-dione. Androsta-1,4-diene-3,17-dione + 2 Reduced ferredoxin + 2 H+ + Oxygen <=> 9alpha-Hydroxyandrosta-1,4-diene-3,17-dione + 2 Oxidized ferredoxin + H2O (R09860, EC 1.14.15.30). Catalysed by 3-ketosteroid 9alpha-monooxygenase subunit A: MAP4_0925, MAP4_1446, MAP4_2411, MAP4_3328; 3-ketosteroid 9alpha-monooxygenase subunit B: MAP4_3371.
3-Hydroxy-9,10-secoandrosta-1,3,5(10)-triene-9,17-dione <=> 3,4-Dihydroxy-9,10-secoandrosta-1,3,5(10)-triene-9,17-dione. 3-Hydroxy-9,10-secoandrosta-1,3,5(10)-triene-9,17-dione + Reduced FMN + Oxygen <=> 3,4-Dihydroxy-9,10-secoandrosta-1,3,5(10)-triene-9,17-dione + FMN + H2O (R09819, EC 1.14.14.12). Catalysed by 3-hydroxy-9,10-secoandrosta-1,3,5(10)-triene-9,17-dione monooxygenase: MAP4_1803, MAP4_2396, MAP4_3370; 3-hydroxy-9,10-secoandrosta-1,3,5(10)-triene-9,17-dione monooxygenase reductase component: MAP4_3367.
3,4-Dihydroxy-9,10-secoandrosta-1,3,5(10)-triene-9,17-dione <=> 3-Hydroxy-5,9,17-trioxo-4,5:9,10-disecoandrosta-1(10),2-dien-4-oate. 3,4-Dihydroxy-9,10-secoandrosta-1,3,5(10)-triene-9,17-dione + Oxygen <=> 3-Hydroxy-5,9,17-trioxo-4,5:9,10-disecoandrosta-1(10),2-dien-4-oate (R04597, EC 1.13.11.25). Catalysed by 3,4-dihydroxy-9,10-secoandrosta-1,3,5(10)-triene-9,17-dione 4,5-dioxygenase: MAP4_3368.
3-Hydroxy-5,9,17-trioxo-4,5:9,10-disecoandrosta-1(10),2-dien-4-oate <=> 3-[(3aS,4S,7aS)-7a-Methyl-1,5-dioxo-octahydro-1H-inden-4-yl]propanoate. 3-Hydroxy-5,9,17-trioxo-4,5:9,10-disecoandrosta-1(10),2-dien-4-oate + H2O <=> 3-[(3aS,4S,7aS)-7a-Methyl-1,5-dioxo-octahydro-1H-inden-4-yl]propanoate + (2Z,4Z)-2-Hydroxyhexa-2,4-dienoate (R09883, EC 3.7.1.17). Catalysed by 4,5:9,10-diseco-3-hydroxy-5,9,17-trioxoandrosta-1(10),2-diene-4-oate hydrolase: MAP4_3369.
3-[(3aS,4S,7aS)-7a-Methyl-1,5-dioxo-octahydro-1H-inden-4-yl]propanoate <=> 3-[(3aS,4S,7aS)-7a-Methyl-1,5-dioxo-octahydro-1H-inden-4-yl]propanoyl-CoA. ATP + 3-[(3aS,4S,7aS)-7a-Methyl-1,5-dioxo-octahydro-1H-inden-4-yl]propanoate + CoA <=> AMP + Diphosphate + 3-[(3aS,4S,7aS)-7a-Methyl-1,5-dioxo-octahydro-1H-inden-4-yl]propanoyl-CoA (R10769, EC 6.2.1.41). Catalysed by HIP---CoA ligase: MAP4_3079, MAP4_3361.
Thymine <=> Thymidine. Thymidine + Orthophosphate <=> Thymine + 2-Deoxy-D-ribose 1-phosphate (R01570, EC 2.4.2.4). Catalysed by thymidine phosphorylase: MAP4_0340.
dTTP <=> dTMP. dTTP + H2O <=> dTMP + Diphosphate (R11323, EC 3.6.1.9, 3.6.1.-). Catalysed by nucleoside triphosphate diphosphatase: MAP4_2871; nucleoside triphosphate pyrophosphatase: MAP4_0381.
7,8-Diaminononanoate <=> 8-Amino-7-(carboxyamino)nonanoate. 7,8-Diaminononanoate + CO2 <=> 8-Amino-7-(carboxyamino)nonanoate (R12933, EC 6.3.3.3). Catalysed by dethiobiotin synthetase: MAP4_2573.
Pimeloyl-CoA <=> 6-Carboxyhex-2-enoyl-CoA. Pimeloyl-CoA + NAD+ <=> 6-Carboxyhex-2-enoyl-CoA + NADH + H+ (R05311, EC 1.3.1.62). Catalysed by pimeloyl-CoA dehydrogenase large subunit: MAP4_1597; pimeloyl-CoA dehydrogenase small subunit: MAP4_1596.
3-Hydroxypimeloyl-CoA <=> 3-Oxopimeloyl-CoA. 3-Hydroxypimeloyl-CoA + NAD+ <=> 3-Oxopimeloyl-CoA + NADH + H+ (R05305, EC 1.1.1.35). Catalysed by 3-hydroxyacyl-CoA dehydrogenase / enoyl-CoA hydratase / 3-hydroxybutyryl-CoA epimerase: MAP4_2117, MAP4_3069.
3-Oxopimeloyl-CoA <=> Glutaryl-CoA. 3-Oxopimeloyl-CoA + CoA <=> Glutaryl-CoA + Acetyl-CoA (R05586, EC 2.3.1.16). Catalysed by acetyl-CoA acyltransferase: MAP4_0447, MAP4_0910, MAP4_1172, MAP4_1764, MAP4_3139, MAP4_3178.
Biotin <=> Biotinyl-5'-AMP. ATP + Biotin <=> Diphosphate + Biotinyl-5'-AMP (R01074, EC 6.3.4.15). Catalysed by BirA family transcriptional regulator, biotin operon repressor / biotin---[acetyl-CoA-carboxylase] ligase: MAP4_0385.
Biotinyl-5'-AMP <=> Holo-[carboxylase]. Biotinyl-5'-AMP + Apo-[carboxylase] <=> AMP + Holo-[carboxylase] (R05145, EC 6.3.4.15). Catalysed by BirA family transcriptional regulator, biotin operon repressor / biotin---[acetyl-CoA-carboxylase] ligase: MAP4_0385.
HCO3- <=> CO2. HCO3- + H+ <=> CO2 + H2O (R10092, EC 4.2.1.1). Catalysed by carbonic anhydrase: MAP4_1335, MAP4_3397.
ADP-glucose <=> alpha-Maltose 1-phosphate. ADP-glucose + D-Glucose 1-phosphate <=> ADP + alpha-Maltose 1-phosphate (R11530, EC 2.4.1.342). Catalysed by alpha-maltose-1-phosphate synthase: MAP4_1255.
alpha-Maltose 1-phosphate <=> Amylose. alpha-Maltose 1-phosphate + Amylose(n) <=> Orthophosphate + Amylose(n+2) (R09994, EC 2.4.99.16). Catalysed by starch synthase (maltosyl-transferring): MAP4_1390.
Starch <=> Dextrin. Starch <=> Dextrin + Maltose (R02112, EC 3.2.1.1, 3.2.1.133). Catalysed by cyclomaltodextrinase / maltogenic alpha-amylase / neopullulanase: MAP4_2252; maltose alpha-D-glucosyltransferase / alpha-amylase: MAP4_0248.
Cyclomaltodextrin <=> Maltodextrin. Cyclomaltodextrin + H2O <=> Maltodextrin (R03122, EC 3.2.1.54). Catalysed by cyclomaltodextrinase / maltogenic alpha-amylase / neopullulanase: MAP4_2252.
Maltodextrin <=> Maltose. Maltodextrin + H2O <=> Maltose (R11262, EC 3.2.1.1, 3.2.1.133). Catalysed by cyclomaltodextrinase / maltogenic alpha-amylase / neopullulanase: MAP4_2252; maltose alpha-D-glucosyltransferase / alpha-amylase: MAP4_0248.
Maltose <=> D-Glucose. Maltose + H2O <=> 2 D-Glucose (R00028, EC 3.2.1.20). Catalysed by alpha-glucosidase: MAP4_1532.
Maltose <=> alpha,alpha-Trehalose (R01557, EC 5.4.99.16). Catalysed by maltose alpha-D-glucosyltransferase / alpha-amylase: MAP4_0248.
Maltose <=> D-Glucose. Amylose + n D-Glucose <=> n Maltose (R05196, EC 2.4.1.25). Catalysed by 4-alpha-glucanotransferase: MAP4_2341.
Maltose <=> alpha-Maltose 1-phosphate. ATP + Maltose <=> ADP + alpha-Maltose 1-phosphate (R09945, EC 2.7.1.175). Catalysed by maltokinase: MAP4_0247.
4a-Hydroxytetrahydrobiopterin <=> Dihydrobiopterin. 4a-Hydroxytetrahydrobiopterin <=> Dihydrobiopterin + H2O (R04734, EC 4.2.1.96). Catalysed by 4a-hydroxytetrahydrobiopterin dehydratase: MAP4_1195.
Tetrahydrobiopterin <=> 7,8-Dihydrobiopterin. Tetrahydrobiopterin + NADP+ <=> 7,8-Dihydrobiopterin + NADPH + H+ (R11765, EC 1.5.1.3). Catalysed by dihydrofolate reductase: MAP4_0940.
Naringenin <=> Naringenin 7-O-beta-D-glucoside. Naringenin 7-O-beta-D-glucoside + H2O <=> Naringenin + beta-D-Glucose (R13081, EC 3.2.1.21). Catalysed by beta-glucosidase: MAP4_0148.
Tyramine <=> 4-Hydroxyphenylacetaldehyde. Tyramine + H2O + Oxygen <=> 4-Hydroxyphenylacetaldehyde + Ammonia + Hydrogen peroxide (R02382, EC 1.4.3.4). Catalysed by monoamine oxidase: MAP4_0560.
Trehalose dimycolate <=> Mycolic acid. Trehalose dimycolate + H2O <=> Mycolic acid + Trehalose monomycolate (R13279). Catalysed by trehalose dimycolate hydrolase: MAP4_0351; trehalose dimycolate hydrolase: MAP4_4362.
(S)-4-Hydroxymandelonitrile <=> Dhurrin. Dhurrin + H2O <=> (S)-4-Hydroxymandelonitrile + beta-D-Glucose (R10035, EC 3.2.1.21). Catalysed by beta-glucosidase: MAP4_0148.
Reduced FMN <=> Dimethylbenzimidazole. Reduced FMN + Oxygen <=> Dimethylbenzimidazole + D-Erythrose 4-phosphate + H2O (R09083, EC 1.13.11.79). Catalysed by 5,6-dimethylbenzimidazole synthase: MAP4_3902.
Reduced FMN <=> Prenylated FMNH2. Dimethylallyl phosphate + Reduced FMN <=> Prenylated FMNH2 + Orthophosphate (R11225, EC 2.5.1.129). Catalysed by flavin prenyltransferase: MAP4_2203.
S-(Hydroxymethyl)glutathione <=> S-Formylglutathione. S-(Hydroxymethyl)glutathione + NAD+ <=> S-Formylglutathione + NADH + H+ (R06983, EC 1.1.1.284). Catalysed by S-(hydroxymethyl)glutathione dehydrogenase / alcohol dehydrogenase: MAP4_3270.
Molybdoenzyme molybdenum cofactor <=> Guanylyl molybdenum cofactor. Molybdoenzyme molybdenum cofactor + GTP <=> Guanylyl molybdenum cofactor + Diphosphate (R11581, EC 2.7.7.77). Catalysed by molybdenum cofactor guanylyltransferase: MAP4_1549.
Dopamine <=> 3,4-Dihydroxyphenylacetaldehyde. Dopamine + H2O + Oxygen <=> 3,4-Dihydroxyphenylacetaldehyde + Ammonia + Hydrogen peroxide (R04300, EC 1.4.3.4). Catalysed by monoamine oxidase: MAP4_0560.
Dopamine <=> 3-Methoxytyramine. S-Adenosyl-L-methionine + Dopamine <=> S-Adenosyl-L-homocysteine + 3-Methoxytyramine (R04301, EC 2.1.1.6). Catalysed by catechol O-methyltransferase: MAP4_2436.
3-Methoxytyramine <=> 3-Methoxy-4-hydroxyphenylacetaldehyde. 3-Methoxytyramine + H2O + Oxygen <=> 3-Methoxy-4-hydroxyphenylacetaldehyde + Hydrogen peroxide + Ammonia (R04890, EC 1.4.3.4). Catalysed by monoamine oxidase: MAP4_0560.
Homovanillate <=> 3,4-Dihydroxyphenylacetate. S-Adenosyl-L-methionine + 3,4-Dihydroxyphenylacetate <=> S-Adenosyl-L-homocysteine + Homovanillate (R03304, EC 2.1.1.6). Catalysed by catechol O-methyltransferase: MAP4_2436.
5-Oxoproline <=> L-Glutamate. ATP + 5-Oxoproline + 2 H2O <=> ADP + Orthophosphate + L-Glutamate (R00251, EC 3.5.2.9). Catalysed by 5-oxoprolinase (ATP-hydrolysing) subunit A: MAP4_3381.
Propanoate <=> Propanoyl-CoA. ATP + Propanoate + CoA <=> AMP + Diphosphate + Propanoyl-CoA (R00925, EC 6.2.1.1). Catalysed by acetyl-CoA synthetase: MAP4_3462.
Propanoate <=> Propanoyl phosphate. ATP + Propanoate <=> ADP + Propanoyl phosphate (R01353, EC 2.7.2.1). Catalysed by acetate kinase: MAP4_4001.
D-Tagatose 6-phosphate <=> D-Tagatose 1,6-bisphosphate. D-Tagatose 6-phosphate + ATP <=> D-Tagatose 1,6-bisphosphate + ADP (R03236, EC 2.7.1.11). Catalysed by ATP-dependent phosphofructokinase / diphosphate-dependent phosphofructokinase: MAP4_0756.
myo-Inositol 4-phosphate <=> myo-Inositol. myo-Inositol 4-phosphate + H2O <=> myo-Inositol + Orthophosphate (R01186, EC 3.1.3.25). Catalysed by myo-inositol-1(or 4)-monophosphatase: MAP4_0994, MAP4_2550, MAP4_4273.
4-Aminobutyraldehyde <=> 4-Aminobutanoate. 4-Aminobutyraldehyde + NADP+ + H2O <=> 4-Aminobutanoate + NADPH + H+ (R01986, EC 1.2.1.3). Catalysed by aldehyde dehydrogenase (NAD+): MAP4_0110, MAP4_0208, MAP4_0263, MAP4_1236, MAP4_1485, MAP4_3105, MAP4_3263.
4-Aminobutyraldehyde <=> 4-Aminobutanoate. 4-Aminobutyraldehyde + NAD+ + H2O <=> 4-Aminobutanoate + NADH + H+ (R02549, EC 1.2.1.3). Catalysed by aldehyde dehydrogenase (NAD+): MAP4_0110, MAP4_0208, MAP4_0263, MAP4_1236, MAP4_1485, MAP4_3105, MAP4_3263.
L-Noradrenaline <=> 3,4-Dihydroxymandelaldehyde. L-Noradrenaline + H2O + Oxygen <=> 3,4-Dihydroxymandelaldehyde + Ammonia + Hydrogen peroxide (R02532, EC 1.4.3.4). Catalysed by monoamine oxidase: MAP4_0560.
3,4-Dihydroxymandelaldehyde <=> L-Adrenaline. L-Adrenaline + H2O + Oxygen <=> 3,4-Dihydroxymandelaldehyde + Methylamine + Hydrogen peroxide (R02919, EC 1.4.3.4). Catalysed by monoamine oxidase: MAP4_0560.
L-Adrenaline <=> L-Metanephrine. S-Adenosyl-L-methionine + L-Adrenaline <=> S-Adenosyl-L-homocysteine + L-Metanephrine (R02920, EC 2.1.1.6). Catalysed by catechol O-methyltransferase: MAP4_2436.
L-Metanephrine <=> 3-Methoxy-4-hydroxyphenylglycolaldehyde. L-Metanephrine + H2O + Oxygen <=> 3-Methoxy-4-hydroxyphenylglycolaldehyde + Hydrogen peroxide + Methylamine (R04894, EC 1.4.3.4). Catalysed by monoamine oxidase: MAP4_0560.
3,4-Dihydroxymandelaldehyde <=> 3,4-Dihydroxyphenylethyleneglycol. 3,4-Dihydroxyphenylethyleneglycol + NAD+ <=> 3,4-Dihydroxymandelaldehyde + NADH + H+ (R04880, EC 1.1.1.1). Catalysed by S-(hydroxymethyl)glutathione dehydrogenase / alcohol dehydrogenase: MAP4_3270; alcohol dehydrogenase, propanol-preferring: MAP4_2268.
3,4-Dihydroxyphenylethyleneglycol <=> 3-Methoxy-4-hydroxyphenylethyleneglycol. S-Adenosyl-L-methionine + 3,4-Dihydroxyphenylethyleneglycol <=> S-Adenosyl-L-homocysteine + 3-Methoxy-4-hydroxyphenylethyleneglycol (R04881, EC 2.1.1.6). Catalysed by catechol O-methyltransferase: MAP4_2436.
3,4-Dihydroxymandelate <=> 3-Methoxy-4-hydroxymandelate. S-Adenosyl-L-methionine + 3,4-Dihydroxymandelate <=> S-Adenosyl-L-homocysteine + 3-Methoxy-4-hydroxymandelate (R04887, EC 2.1.1.6). Catalysed by catechol O-methyltransferase: MAP4_2436.
L-Noradrenaline <=> L-Normetanephrine. S-Adenosyl-L-methionine + L-Noradrenaline <=> S-Adenosyl-L-homocysteine + L-Normetanephrine (R02534, EC 2.1.1.6). Catalysed by catechol O-methyltransferase: MAP4_2436.
L-Normetanephrine <=> 3-Methoxy-4-hydroxyphenylglycolaldehyde. L-Normetanephrine + H2O + Oxygen <=> 3-Methoxy-4-hydroxyphenylglycolaldehyde + Ammonia + Hydrogen peroxide (R04893, EC 1.4.3.4). Catalysed by monoamine oxidase: MAP4_0560.
L-Glutamate 5-semialdehyde <=> L-Glutamate. L-Glutamate 5-semialdehyde + NAD+ + H2O <=> L-Glutamate + NADH + H+ (R00245, EC 1.2.1.88). Catalysed by 1-pyrroline-5-carboxylate dehydrogenase: MAP4_1226.
3'-Phosphoadenylyl sulfate <=> Adenylyl sulfate. 3'-Phosphoadenylyl sulfate + H2O <=> Adenylyl sulfate + Orthophosphate (R00508, EC 3.1.3.7). Catalysed by 3'(2'), 5'-bisphosphate nucleotidase: MAP4_1766, MAP4_1952; bifunctional oligoribonuclease and PAP phosphatase NrnA: MAP4_0900.
UDP-L-arabinose <=> UDP-L-arabinofuranose (R09009, EC 5.4.99.9). Catalysed by UDP-galactopyranose mutase: MAP4_3660.
sn-Glycerol 3-phosphate <=> Glycerol. sn-Glycerol 3-phosphate + H2O <=> Glycerol + Orthophosphate (R00841, EC 3.1.3.21). Catalysed by glycerol-1-phosphatase: MAP4_2446.
sn-Glycerol 3-phosphate <=> Glycerone phosphate. sn-Glycerol 3-phosphate + NAD+ <=> Glycerone phosphate + NADH + H+ (R00842, EC 1.1.1.94). Catalysed by glycerol-3-phosphate dehydrogenase (NAD(P)+): MAP4_0780, MAP4_4185.
sn-Glycerol 3-phosphate <=> Glycerone phosphate. sn-Glycerol 3-phosphate + NADP+ <=> Glycerone phosphate + NADPH + H+ (R00844, EC 1.1.1.94). Catalysed by glycerol-3-phosphate dehydrogenase (NAD(P)+): MAP4_0780, MAP4_4185.
sn-Glycerol 3-phosphate <=> Glycerol. ATP + Glycerol <=> ADP + sn-Glycerol 3-phosphate (R00847, EC 2.7.1.30). Catalysed by glycerol kinase: MAP4_3517.
sn-Glycerol 3-phosphate <=> Glycerone phosphate. sn-Glycerol 3-phosphate + FAD <=> Glycerone phosphate + FADH2 (R00848, EC 1.1.5.3). Catalysed by glycerol-3-phosphate dehydrogenase: MAP4_0356, MAP4_1823.
Acylglycerone phosphate <=> O-Alkylglycerone phosphate. Acylglycerone phosphate + Long-chain alcohol <=> O-Alkylglycerone phosphate + Long-chain acid anion (R04311, EC 2.5.1.26). Catalysed by alkyldihydroxyacetonephosphate synthase: MAP4_1821.
1,2-Diacyl-sn-glycerol <=> Phosphatidate. ATP + 1,2-Diacyl-sn-glycerol <=> ADP + Phosphatidate (R02240, EC 2.7.1.107). Catalysed by diacylglycerol kinase (ATP): MAP4_1820.
cis-4-Hydroxy-D-proline <=> 1-Pyrroline-4-hydroxy-2-carboxylate. cis-4-Hydroxy-D-proline + Oxygen <=> 1-Pyrroline-4-hydroxy-2-carboxylate + Hydrogen peroxide (R04221, EC 1.4.3.3). Catalysed by D-amino-acid oxidase: MAP4_2210.
CDP-diacylglycerol <=> Phosphatidylglycerophosphate. CDP-diacylglycerol + sn-Glycerol 3-phosphate <=> CMP + Phosphatidylglycerophosphate (R01801, EC 2.7.8.5). Catalysed by CDP-diacylglycerol---glycerol-3-phosphate 3-phosphatidyltransferase: MAP4_0951, MAP4_1102.
CDP-diacylglycerol + Phosphatidylglycerol <=> Cardiolipin. Phosphatidylglycerol + CDP-diacylglycerol <=> Cardiolipin + CMP (R02030, EC 2.7.8.41). Catalysed by cardiolipin synthase (CMP-forming): MAP4_2304.
D-Glucose 6-phosphate <=> D-Glucose. ATP + D-Glucose <=> ADP + D-Glucose 6-phosphate (R00299, EC 2.7.1.2). Catalysed by glucokinase: MAP4_4248.
D-Glucose 6-phosphate <=> D-Fructose 6-phosphate (R00771, EC 5.3.1.9). Catalysed by glucose-6-phosphate isomerase: MAP4_2969.
D-Glucose 6-phosphate <=> 1D-myo-Inositol 3-phosphate (R07324, EC 5.5.1.4). Catalysed by myo-inositol-1-phosphate synthase: MAP4_3815.
D-Ornithine <=> 5-Amino-2-oxopentanoic acid. D-Ornithine + H2O + Oxygen <=> 5-Amino-2-oxopentanoic acid + Ammonia + Hydrogen peroxide (R02457, EC 1.4.3.3). Catalysed by D-amino-acid oxidase: MAP4_2210.
Glutathione <=> Cys-Gly. Glutathione + H2O <=> Cys-Gly + L-Glutamate (R00494, EC 3.4.19.13). Catalysed by gamma-glutamyltranspeptidase / glutathione hydrolase: MAP4_3258.
Cys-Gly <=> Glycine + L-Cysteine. Cys-Gly + H2O <=> L-Cysteine + Glycine (R00899, EC 3.4.11.1, 3.4.11.2). Catalysed by leucyl aminopeptidase: MAP4_1875; aminopeptidase N: MAP4_1537.
Glutathione <=> (5-L-Glutamyl)-L-amino acid. Glutathione + L-Amino acid <=> Cys-Gly + (5-L-Glutamyl)-L-amino acid (R01262, EC 2.3.2.2). Catalysed by gamma-glutamyltranspeptidase / glutathione hydrolase: MAP4_3258.
R-S-Glutathione <=> R-S-Cysteinylglycine. R-S-Glutathione + H2O <=> R-S-Cysteinylglycine + L-Glutamate (R03916, EC 2.3.2.2). Catalysed by gamma-glutamyltranspeptidase / glutathione hydrolase: MAP4_3258.
R-S-Cysteinylglycine <=> S-Substituted L-cysteine. R-S-Cysteinylglycine + H2O <=> S-Substituted L-cysteine + Glycine (R04951, EC 3.4.11.1, 3.4.11.2). Catalysed by leucyl aminopeptidase: MAP4_1875; aminopeptidase N: MAP4_1537.
L-Fuculose 1-phosphate <=> Glycerone phosphate. L-Fuculose 1-phosphate <=> Glycerone phosphate + (S)-Lactaldehyde (R02262, EC 4.1.2.17). Catalysed by L-fuculose-phosphate aldolase: MAP4_2798, MAP4_4318.
L-Fucose <=> L-Fucono-1,5-lactone. L-Fucose + NAD+ <=> L-Fucono-1,5-lactone + NADH + H+ (R08926, EC 1.1.1.122). Catalysed by D-threo-aldose 1-dehydrogenase: MAP4_2905.
Nitroalkane <=> Nitrite. Ethylnitronate + Oxygen + Reduced FMN <=> Acetaldehyde + Nitrite + FMN + H2O (R00025, EC 1.13.12.16). Catalysed by nitronate monooxygenase: MAP4_0145, MAP4_0918, MAP4_1094.
Peptide <=> L-Proline. Peptide + H2O <=> L-Proline + Peptide (R00135, EC 3.4.11.5). Catalysed by proline iminopeptidase: MAP4_3180.
L-Asparagine <=> L-Aspartate. L-Asparagine + H2O <=> L-Aspartate + Ammonia (R00485, EC 3.5.1.1). Catalysed by L-asparaginase: MAP4_2602.
L-Asparagine <=> L-Aspartate. ATP + L-Aspartate + L-Glutamine + H2O <=> AMP + Diphosphate + L-Asparagine + L-Glutamate (R00578, EC 6.3.5.4). Catalysed by asparagine synthase (glutamine-hydrolysing): MAP4_1887, MAP4_2424.

Name of this pathway: Metabolic pathways - Mycobacterium avium subsp. paratuberculosis MAP4
KEGG pathway mao01100
